ArabidopsisCoreModel (emilpaulitz/PCM): Glycerophospholipid metabolism
Organism: an organism or community that the file does not name
24 reactions and 6 genes.
The model file names no subsystems; reactions are grouped by the subsystem or pathway that their identifiers have in BiGG, VMH, KEGG or MetaCyc, so a group may be only a fragment of its pathway.

reaction | equation | compartment | EC | gene rule | PMID
G3PAT160: glycerol-3-phosphate acyltransferase (C16 0) | Hexadecanoyl-[acp] + sn-Glycerol 3-phosphate → Acyl-carrier protein + 1-hexadecanoyl-sn-glycerol 3-phosphate | chloroplast | 2.3.1.15 | sll1510 or sll1973 | -
AGPAT160: 1-hexadecanoyl-sn-glycerol 3-phosphate O-acyltransferase (n-C16 0) | Hexadecanoyl-[acp] + 1-hexadecanoyl-sn-glycerol 3-phosphate → Acyl-carrier protein + 1,2-dihexadecanoyl-sn-glycerol 3-phosphate | chloroplast | 2.3.1.51 | sll1848 | -
DASYN160: CDP-diacylglycerol synthetase (n-C16 0) | H+ + 1,2-dihexadecanoyl-sn-glycerol 3-phosphate + CTP → Diphosphate + CDP-1,2-dihexadecanoylglycerol | chloroplast | 2.7.7.41 | slr1369 | -
PGSA160: Phosphatidylglycerol synthase (n-C16 0) | CDP-1,2-dihexadecanoylglycerol + sn-Glycerol 3-phosphate → H+ + CMP + Phosphatidylglycerophosphate (dihexadecanoyl, n-C16_0) | chloroplast | 2.7.8.5 | sll1522 | -
PGPP160: phosphatidylglycerol phosphate phosphatase (n-C16 0) | H2O + Phosphatidylglycerophosphate (dihexadecanoyl, n-C16_0) → Orthophosphate + Phosphatidylglycerol (dihexadecanoyl, n-C16_0) | chloroplast | 3.1.3.27 | - | -
PAPA160: Phosphatidate phosphatase (n-C16 0) | H2O + 1,2-dihexadecanoyl-sn-glycerol 3-phosphate → Orthophosphate + 1,2-Diacyl-sn-glycerol (dihexadecanoyl, n-C16_0) | chloroplast | 3.1.3.4 | sll0545 | -
G3PAT161: glycerol-3-phosphate acyltransferase (C16 1) | cis-hexadec-9-enoyl-[acyl-carrier protein] (n-C16_1) + sn-Glycerol 3-phosphate → Acyl-carrier protein + 1-hexadec-9-enoyl-sn-glycerol 3-phosphate | chloroplast | 2.3.1.15 | sll1510 or sll1973 | -
AGPAT161: 1-hexadec-7-enoyl-sn-glycerol 3-phosphate O-acyltransferase (n-C16 1) | cis-hexadec-9-enoyl-[acyl-carrier protein] (n-C16_1) + 1-hexadec-9-enoyl-sn-glycerol 3-phosphate → Acyl-carrier protein + 1,2-dihexadec-9-enoyl-sn-glycerol 3-phosphate | chloroplast | 2.3.1.51 | sll1848 | -
DASYN161: CDP-diacylglycerol synthetase (n-C16 1) | H+ + 1,2-dihexadec-9-enoyl-sn-glycerol 3-phosphate + CTP → Diphosphate + CDP-1,2-dihexadec-9-enoylglycerol | chloroplast | 2.7.7.41 | slr1369 | -
PGSA161: Phosphatidylglycerol synthase (n-C16 1) | CDP-1,2-dihexadec-9-enoylglycerol + sn-Glycerol 3-phosphate → H+ + CMP + Phosphatidylglycerophosphate (dihexadec-9-enoyl, n-C16_1) | chloroplast | 2.7.8.5 | sll1522 | -
PGPP161: phosphatidylglycerol phosphate phosphatase (n-C16 1) | H2O + Phosphatidylglycerophosphate (dihexadec-9-enoyl, n-C16_1) → Orthophosphate + Phosphatidylglycerol (dihexadec-9-enoyl, n-C16_1) | chloroplast | 3.1.3.27 | - | -
PAPA161: Phosphatidate phosphatase (n-C16 1) | H2O + 1,2-dihexadec-9-enoyl-sn-glycerol 3-phosphate → Orthophosphate + 1,2-Diacyl-sn-glycerol (dihexadec-9-enoyl, n-C16_1) | chloroplast | 3.1.3.4 | sll0545 | -
G3PAT180: glycerol-3-phosphate acyltransferase (C18 0) | Octadecanoyl-[acyl-carrier protein] + sn-Glycerol 3-phosphate → Acyl-carrier protein + 1-octadecanoyl-sn-glycerol 3-phosphate | chloroplast | 2.3.1.15 | sll1510 or sll1973 | -
AGPAT180: 1-octadecanoyl-sn-glycerol 3-phosphate O-acyltransferase (n-C18 0) | 1-octadecanoyl-sn-glycerol 3-phosphate + Octadecanoyl-[acyl-carrier protein] → Acyl-carrier protein + 1,2-dioctadecanoyl-sn-glycerol 3-phosphate | chloroplast | 2.3.1.51 | sll1848 | -
DASYN180: CDP-diacylglycerol synthetase (n-C18 0) | H+ + 1,2-dioctadecanoyl-sn-glycerol 3-phosphate + CTP → Diphosphate + CDP-1,2-dioctadecanoylglycerol | chloroplast | 2.7.7.41 | slr1369 | -
PGSA180: Phosphatidylglycerol synthase (n-C18 0) | CDP-1,2-dioctadecanoylglycerol + sn-Glycerol 3-phosphate → H+ + CMP + Phosphatidylglycerophosphate (dioctadecanoyl, n-C18_0) | chloroplast | 2.7.8.5 | sll1522 | -
PGPP180: phosphatidylglycerol phosphate phosphatase (n-C18 0) | H2O + Phosphatidylglycerophosphate (dioctadecanoyl, n-C18_0) → Orthophosphate + Phosphatidylglycerol (dioctadecanoyl, n-C18_0) | chloroplast | 3.1.3.27 | - | -
PAPA180: Phosphatidate phosphatase (n-C18 0) | H2O + 1,2-dioctadecanoyl-sn-glycerol 3-phosphate → Orthophosphate + 1,2-Diacyl-sn-glycerol (dioctadecanoyl, n-C18_0) | chloroplast | 3.1.3.4 | sll0545 | -
G3PAT181: glycerol-3-phosphate acyltransferase (C18 1) | cis-octadec-11-enoyl-[acyl-carrier protein] (n-C18_1) + sn-Glycerol 3-phosphate → Acyl-carrier protein + 1-octadec-11-enoyl-sn-glycerol 3-phosphate | chloroplast | 2.3.1.15 | sll1510 or sll1973 | -
AGPAT181: 1-octadec-7-enoyl-sn-glycerol 3-phosphate O-acyltransferase (n-C18 1) | 1-octadec-11-enoyl-sn-glycerol 3-phosphate + cis-octadec-11-enoyl-[acyl-carrier protein] (n-C18_1) → Acyl-carrier protein + 1,2-dioctadec-11-enoyl-sn-glycerol 3-phosphate | chloroplast | 2.3.1.51 | sll1848 | -
DASYN181: CDP-diacylglycerol synthetase (n-C18 1) | H+ + 1,2-dioctadec-11-enoyl-sn-glycerol 3-phosphate + CTP → Diphosphate + CDP-1,2-dioctadec-11-enoylglycerol | chloroplast | 2.7.7.41 | slr1369 | -
PGSA181: Phosphatidylglycerol synthase (n-C18 1) | CDP-1,2-dioctadec-11-enoylglycerol + sn-Glycerol 3-phosphate → H+ + CMP + Phosphatidylglycerophosphate (dioctadec-11-enoyl, n-C18_1) | chloroplast | 2.7.8.5 | sll1522 | -
PGPP181: phosphatidylglycerol phosphate phosphatase (n-C18 1) | H2O + Phosphatidylglycerophosphate (dioctadec-11-enoyl, n-C18_1) → Orthophosphate + Phosphatidylglycerol (dioctadec-enoyl, n-C18_1) | chloroplast | 3.1.3.27 | - | -
PAPA181: Phosphatidate phosphatase (n-C18 1) | H2O + 1,2-dioctadec-11-enoyl-sn-glycerol 3-phosphate → Orthophosphate + 1,2-Diacyl-sn-glycerol (dioctadec-11-enoyl, n-C18_1) | chloroplast | 3.1.3.4 | sll0545 | -